One subsystem of B_producta (DriesClose/Validation-PaRMMoSaHN), a genome-scale metabolic model of an organism or community that the file does not name: 7 reactions and 12 genes.

1. L-histidine ammonia-lyase (urocanate-forming), EC 4.3.1.3
   L-Histidine → NH3 + Urocanate  (cytosol)
   Genes: OCPOBL_01410 or OCPOBL_11420 or OCPOBL_11455 or OCPOBL_11550 or OCPOBL_14640 or OCPOBL_25810

2. 4,5-Dihydro-4-oxo-5-imidazolepropanoate hydro-lyase, EC 4.2.1.49
   H2O + Urocanate → H+ + 4-Imidazolone-5-propanoate  (cytosol)
   Genes: OCPOBL_01395 or OCPOBL_11375 or OCPOBL_11525

3. 4-imidazolone-5-propanoate amidohydrolase, EC 3.5.2.7
   H2O + H+ + 4-Imidazolone-5-propanoate → N-Formimino-L-glutamate  (cytosol)
   Genes: OCPOBL_11370

4. 5-Formiminotetrahydrofolate:L-glutamate N-formiminotransferase, EC 2.1.2.5, 2.1.2.6
   L-Glutamate + 5-Formiminotetrahydrofolate ⇌ Tetrahydrofolate + N-Formimino-L-glutamate  (cytosol)
   Genes: OCPOBL_11365

5. 5-Formyltetrahydrofolate:L-glutamate N-formiminotransferase, EC 2.1.2.5, 2.1.2.6
   H+ + Tetrahydrofolate + N-Formyl-L-glutamate → L-Glutamate + 5-Formyltetrahydrofolate  (cytosol)
   Genes: OCPOBL_11365

6. 5-Formiminotetrahydrofolate ammonia-lyase (cyclizing), EC 4.3.1.4
   2 H+ + 5-Formiminotetrahydrofolate → NH3 + 5-10-Methenyltetrahydrofolate  (cytosol)
   Genes: OCPOBL_11365

7. 5,10-Methenyltetrahydrofolate 5-hydrolase(decyclizing), EC 3.5.4.9
   H2O + 5-10-Methenyltetrahydrofolate ⇌ H+ + 10-Formyltetrahydrofolate  (cytosol)
   Genes: OCPOBL_05590

Subsystem: L-histidine degradation III